AGORA2 Clostridium acetobutylicum DSM 1731: Pentose phosphate pathway
Organism: Clostridium acetobutylicum DSM 1731
16 reactions and 17 genes.

reaction | equation | compartment | EC | gene rule | PMID
EDA_R: 2-dehydro-3-deoxy-D-gluconate-6-phosphate | 2-Dehydro-3-deoxy-D-gluconate 6-phosphate <-> Glyceraldehyde 3-phosphate + Pyruvate | cytosol | 4.1.2.14 | 991791.3.3004_1.peg or 991791.3.413_1.peg | -
DRPAr: 2-Deoxy-D-ribose-5-phosphate acetaldehyde-lyase | 2-deoxy-D-ribose 5-phosphate(2-) <-> Acetaldehyde + Glyceraldehyde 3-phosphate | cytosol | 4.1.2.4 | deoC | -
TALA: Transaldolase | Glyceraldehyde 3-phosphate + Sedoheptulose 7-phosphate <-> D-Erythrose 4-phosphate + D-Fructose 6-phosphate | cytosol | 2.2.1.2 | 991791.3.1385_41.peg | -
FBA3: Sedoheptulose 1,7-bisphosphate D-glyceraldehyde-3-phosphate-lyase | Sedoheptulose 1,7-bisphosphate <-> Dihydroxyacetone phosphate + D-Erythrose 4-phosphate | cytosol | 4.1.2.13 | fba or SMB_RS19495 | -
TKT2: Transketolase | D-Erythrose 4-phosphate + D-xylulose 5-phosphate(2-) <-> D-Fructose 6-phosphate + Glyceraldehyde 3-phosphate | cytosol | 2.2.1.1 | 991791.3.1386_42.peg or 991791.3.975_42.peg | -
TKT1: Transketolase | alpha-D-Ribose 5-phosphate + D-xylulose 5-phosphate(2-) <-> Glyceraldehyde 3-phosphate + Sedoheptulose 7-phosphate | cytosol | 2.2.1.1 | 991791.3.1386_42.peg or 991791.3.975_42.peg | -
PFK_3: ATPSedoheptulose 7-phosphate 1-phosphotransferase | ATP + Sedoheptulose 7-phosphate -> ADP + H+ + Sedoheptulose 1,7-bisphosphate | cytosol | 2.7.1.11 | pfkA | -
PGL: 6-Phosphogluconolactonase | 6-phospho-D-glucono-1,5-lactone + H2O -> 6-Phospho-D-gluconate + H+ | cytosol | 3.1.1.31 | 991791.3.90_32.peg | -
PPM: Phosphopentomutase | alpha-D-Ribose 1-phosphate <-> alpha-D-Ribose 5-phosphate | cytosol | 5.4.2.-, 5.4.2.2, 5.4.2.7 | SMB_RS10590 | -
PRPPS: Phosphoribosylpyrophosphate Synthetase | ATP + alpha-D-Ribose 5-phosphate <-> AMP + H+ + 5-Phospho-alpha-D-ribose 1-diphosphate | cytosol | 2.7.6.1 | SMB_RS16515 or SMB_RS04330 | -
RBK_D: D-Ribulokinase | ATP + D-ribulose -> ADP + H+ + D-ribulose 5-phosphate(2-) | cytosol | 2.7.1.47 | SMB_RS06980 | -
RPE: Ribulose 5-Phosphate 3-Epimerase | D-ribulose 5-phosphate(2-) <-> D-xylulose 5-phosphate(2-) | cytosol | 5.1.3.1 | rpe | -
XU5PG3PL: D-Xylulose 5-phosphate D-glyceraldehyde-3-phosphate-lyase | phosphate + D-xylulose 5-phosphate(2-) -> Acetyl phosphate + Glyceraldehyde 3-phosphate + H2O | cytosol | 4.1.2.22 | SMB_RS06975 | -
RBK_L1: L-ribulokinase (L-ribulose) | ATP + L-Ribulose -> ADP + H+ + L-Ribulose 5-phosphate | cytosol | 2.7.1.16 | SMB_RS06980 | -
XYLK: Xylulokinase | ATP + D-xylulose -> ADP + H+ + D-xylulose 5-phosphate(2-) | cytosol | 2.7.1.17 | xylB | -
r0570: 2-Deoxy-D-Ribose 1-Phosphate 1, 5-Phosphomutase Ec:5.4.2.7 | 2-Deoxy-D-ribose 1-phosphate <-> 2-deoxy-D-ribose 5-phosphate(2-) | cytosol | 5.4.2.7 | SMB_RS10590 | -